37734.92 (emmamglass/PATHGENN): Toluene degradation
Organism: Enterococcus casseliflavus
4 reactions and 3 genes.
The model file names no subsystems; reactions are grouped by the subsystem or pathway that their identifiers have in BiGG, VMH, KEGG or MetaCyc, so a group may be only a fragment of its pathway.
Identifiers like lgl:AO203_08880 are KEGG genes, often of other species, which seem to stand in for this genome's matching genes.

- 2-Chloro-5-methyl-cis-dienelactone + H2O <=> 2-Chloro-5-methylmaleylacetate + H+ in the cytosol. Dienelactone Hydrolase (EC 3.1.1.45), encoded by lgl:AO203_08880 or llu:AKJ09_01258.
- 3-Chloro-2-methylmaleylacetate + H+ => 3-Chloro-2-methyldienelactone + H2O in the cytosol. Dienelactone Hydrolase (EC 3.1.1.45), encoded by lgl:AO203_08880 or llu:AKJ09_01258.
- 4-Methylmuconolactone => H+ + 3-Methyl-cis,cis-muconate in the cytosol. 4-Methylmuconolactone lyase (decyclizing) (EC 5.5.1.1, 5.5.1.7), encoded by aka:TKWG_19600.
- 3-Methyl-cis,cis-muconate + H+ <=> 3-Methylmuconolactone in the cytosol. muconate cycloisomerase (EC 5.5.1.1), encoded by aka:TKWG_19600.

Genes: lgl:AO203_08880, llu:AKJ09_01258, aka:TKWG_19600